SRR9205905.asm1 (Gibbons-Lab/2021_microbiome_course_data): Tyrosine, Tryptophan, and Phenylalanine Metabolism
Organism: an organism or community that the file does not name
20 reactions and 25 genes.
The model file names no subsystems; reactions are grouped by the subsystem or pathway that their identifiers have in BiGG, VMH, KEGG or MetaCyc, so a group may be only a fragment of its pathway.

reaction | equation | compartment | EC | gene rule | PMID
DDPA: 3-deoxy-D-arabino-heptulosonate 7-phosphate synthetase | D-Erythrose 4-phosphate + H2O + Phosphoenolpyruvate => 2-Dehydro-3-deoxy-D-arabino-heptonate 7-phosphate + Phosphate | cytosol | 2.5.1.54 | k141_37_25 | -
DHQS: 3-dehydroquinate synthase | 2-Dehydro-3-deoxy-D-arabino-heptonate 7-phosphate => 3-Dehydroquinate + Phosphate | cytosol | 4.2.3.4 | k141_21_352 | -
DHQTi: 3-dehydroquinate dehydratase, irreversible | 3-Dehydroquinate => 3-Dehydroshikimate + H2O | cytosol | 4.2.1.10 | k141_21_352 or k141_24_64 or k141_49_162 | -
SHK3Dr: Shikimate dehydrogenase | 3-Dehydroshikimate + H+ + Nicotinamide adenine dinucleotide phosphate - reduced <=> Nicotinamide adenine dinucleotide phosphate + Shikimate | cytosol | 1.1.1.25, 1.1.1.282 | k141_21_352 or k141_21_509 or k141_42_85 | -
SHKK: Shikimate kinase | ATP + Shikimate => ADP + H+ + Shikimate 5-phosphate | cytosol | 2.7.1.71 | k141_21_352 or k141_32_70 | -
PSCVT: 3-phosphoshikimate 1-carboxyvinyltransferase | Phosphoenolpyruvate + Shikimate 5-phosphate <=> 5-O-(1-Carboxyvinyl)-3-phosphoshikimate + Phosphate | cytosol | 2.5.1.19 | k141_21_346 or k141_21_352 | -
CHORS: Chorismate synthase | 5-O-(1-Carboxyvinyl)-3-phosphoshikimate => Chorismate + Phosphate | cytosol | 4.2.3.5 | k141_56_326 | -
ANS: Anthranilate synthase | Chorismate + L-Glutamine => Anthranilate + L-Glutamate + H+ + Pyruvate | cytosol | 4.1.3.27 | k141_18_241 or k141_18_242 or (k141_18_241 and k141_18_242) or (k141_18_241 and k141_18_243) | -
ANPRT: Anthranilate phosphoribosyltransferase | Anthranilate + 5-Phospho-alpha-D-ribose 1-diphosphate => Diphosphate + N-(5-Phospho-D-ribosyl)anthranilate | cytosol | 2.4.2.18 | k141_18_241 or k141_18_242 or k141_18_243 | -
PRAIi: Phosphoribosylanthranilate isomerase (irreversible) | N-(5-Phospho-D-ribosyl)anthranilate => 1-(2-Carboxyphenylamino)-1-deoxy-D-ribulose 5-phosphate | cytosol | 5.3.1.24 | k141_18_244 or k141_18_245 or k141_45_131 | -
IGPS: Indole-3-glycerol-phosphate synthase | 1-(2-Carboxyphenylamino)-1-deoxy-D-ribulose 5-phosphate + H+ => C'-(3-Indolyl)-glycerol 3-phosphate + CO2 + H2O | cytosol | 4.1.1.48 | k141_18_242 or k141_18_244 or k141_18_245 | -
TRPS1: Tryptophan synthase (indoleglycerol phosphate) | C'-(3-Indolyl)-glycerol 3-phosphate + L-Serine => Glyceraldehyde 3-phosphate + H2O + L-Tryptophan | cytosol | 4.2.1.20 | k141_18_240 or k141_18_246 or (k141_18_240 and k141_18_246) or (k141_18_246 and k141_49_126) or (k141_18_240 and k141_18_246 and k141_49_126) | -
TRPS3: Tryptophan synthase (indoleglycerol phosphate) | C'-(3-Indolyl)-glycerol 3-phosphate => Glyceraldehyde 3-phosphate + Indole | cytosol | 4.1.2.8, 4.2.1.20 | k141_18_240 or k141_18_246 or (k141_18_240 and k141_18_246) | -
TRPS2: Tryptophan synthase (indole) | Indole + L-Serine => H2O + L-Tryptophan | cytosol | 4.2.1.122, 4.2.1.20 | k141_18_240 or k141_49_126 or (k141_18_240 and k141_18_246) | -
PHETA1: Phenylalanine transaminase | 2-Oxoglutarate + L-Phenylalanine <=> L-Glutamate + Phenylpyruvate | cytosol | 2.6.1.1, 2.6.1.5, 2.6.1.57, 2.6.1.9 | k141_18_69 or k141_21_217 or k141_30_6 or k141_45_263 or k141_48_38 or (k141_18_69 and k141_30_6) | -
TYRTA: Tyrosine transaminase | 2-Oxoglutarate + L-Tyrosine <=> 3-(4-Hydroxyphenyl)pyruvate + L-Glutamate | cytosol | 2.6.1.1, 2.6.1.5, 2.6.1.57, 2.6.1.9 | k141_18_69 or k141_21_217 or k141_30_6 or k141_45_263 or k141_48_38 or (k141_18_69 and k141_30_6) | -
TYRTAi: Tyrosine transaminase  irreversible | 3-(4-Hydroxyphenyl)pyruvate + L-Glutamate => 2-Oxoglutarate + L-Tyrosine | cytosol | 2.6.1.1, 2.6.1.5, 2.6.1.57, 2.6.1.9 | k141_21_217 or k141_45_263 | -
CHORM: Chorismate mutase | Chorismate => Prephenate | cytosol | 5.4.99.5 | k141_37_24 or k141_37_25 or k141_37_27 | -
PPND: Prephenate dehydrogenase | Nicotinamide adenine dinucleotide + Prephenate => 3-(4-Hydroxyphenyl)pyruvate + CO2 + Nicotinamide adenine dinucleotide - reduced | cytosol | 1.3.1.12 | k141_37_24 | -
PPNDH: Prephenate dehydratase | H+ + Prephenate => CO2 + H2O + Phenylpyruvate | cytosol | 4.2.1.51, 4.2.1.91 | k141_37_27 | -

Genes: k141_18_241, k141_18_242, k141_18_243, k141_37_24, k141_37_25, k141_37_27, k141_56_326, k141_21_352, k141_24_64, k141_49_162, k141_18_244, k141_18_245, k141_18_69, k141_21_217, k141_30_6, k141_45_263, k141_48_38, k141_45_131, k141_21_346, k141_21_509, k141_42_85, k141_32_70, k141_18_240, k141_18_246, k141_49_126